Pathway: Biosynthesis of cofactors - Chondrinema litorale (part 1 of 2)
KEGG pathway clit01240
Organism: Chondrinema litorale (Prokaryotes > Bacteria > Bacteroidota > Chondrinema)
Derived from the reference map by orthology, which does not show that the pathway is active here.
Class: Pathway map

## Heme biosynthesis, plants and bacteria, glutamate => heme (module M00121, complete in this genome)
1) L-Glutamate => L-Glutamyl-tRNA(Glu). tRNA(Glu) + L-Glutamate + ATP <=> L-Glutamyl-tRNA(Glu) + Diphosphate + AMP (R05578, EC 6.1.1.17). Catalysed by glutamyl-tRNA synthetase: gltX (OQ292_09350).
2) L-Glutamyl-tRNA(Glu) => (S)-4-Amino-5-oxopentanoate. L-Glutamyl-tRNA(Glu) + NADPH + H+ <=> (S)-4-Amino-5-oxopentanoate + tRNA(Glu) + NADP+ (R04109, EC 1.2.1.70). Catalysed by glutamyl-tRNA reductase: hemA (OQ292_10840), hemA (OQ292_18945), hemA (OQ292_20650).
3) (S)-4-Amino-5-oxopentanoate => 5-Aminolevulinate. 5-Aminolevulinate <=> (S)-4-Amino-5-oxopentanoate (R02272, EC 5.4.3.8). Catalysed by glutamate-1-semialdehyde 2,1-aminomutase: hemL (OQ292_18670).
4) 5-Aminolevulinate => Porphobilinogen. 2 5-Aminolevulinate <=> Porphobilinogen + 2 H2O (R00036, EC 4.2.1.24). Catalysed by porphobilinogen synthase: hemB (OQ292_00045).
5) Porphobilinogen => Hydroxymethylbilane. 4 Porphobilinogen + H2O <=> Hydroxymethylbilane + 4 Ammonia (R00084, EC 2.5.1.61). Catalysed by hydroxymethylbilane synthase: hemC (OQ292_12260).
6) Hydroxymethylbilane => Uroporphyrinogen III. Hydroxymethylbilane <=> Uroporphyrinogen III + H2O (R03165, EC 4.2.1.75). Catalysed by uroporphyrinogen-III synthase: OQ292_13025.
7) Uroporphyrinogen III => Coproporphyrinogen III. Uroporphyrinogen III <=> Coproporphyrinogen III + 4 CO2 (R03197, EC 4.1.1.37). Catalysed by uroporphyrinogen decarboxylase: hemE (OQ292_04420).
8) Coproporphyrinogen III => Protoporphyrinogen IX. Coproporphyrinogen III + Oxygen <=> Protoporphyrinogen IX + 2 CO2 + 2 H2O (R03220, EC 1.3.3.3). Catalysed by coproporphyrinogen III oxidase: hemF (OQ292_18810). Alternatively: Coproporphyrinogen III + 2 S-Adenosyl-L-methionine <=> Protoporphyrinogen IX + 2 CO2 + 2 L-Methionine + 2 5'-Deoxyadenosine (R06895, EC 1.3.98.3). Catalysed by oxygen-independent coproporphyrinogen III oxidase: hemN (OQ292_17555).
9) Protoporphyrinogen IX => Protoporphyrin. Protoporphyrinogen IX + 3 Oxygen <=> Protoporphyrin + 3 Hydrogen peroxide (R03222, EC 1.3.3.4). Catalysed by protoporphyrinogen/coproporphyrinogen III oxidase: hemG (OQ292_14785).
10) Protoporphyrin => Heme. Protoporphyrin + Fe2+ <=> Heme + 2 H+ (R00310, EC 4.98.1.1). Catalysed by protoporphyrin/coproporphyrin ferrochelatase: hemH (OQ292_18940).

## Cobalamin biosynthesis, cobyrinate a,c-diamide => cobalamin (module M00122, complete in this genome)
1) Cob(II)yrinate a,c diamide => Adenosyl cobyrinate a,c diamide. 2 ATP + 2 Cob(II)yrinate a,c diamide + [Reduced NADPH---hemoprotein reductase] <=> 2 Triphosphate + 2 Adenosyl cobyrinate a,c diamide + [Oxidized NADPH---hemoprotein reductase] (R12184, EC 2.5.1.17). Catalysed by cob(I)alamin adenosyltransferase: OQ292_02080, OQ292_37855.
2) Adenosyl cobyrinate a,c diamide => Adenosyl cobyrinate hexaamide. Adenosyl cobyrinate a,c diamide + 4 L-Glutamine + 4 ATP + 4 H2O <=> Adenosyl cobyrinate hexaamide + 4 L-Glutamate + 4 Orthophosphate + 4 ADP (R05225, EC 6.3.5.10). Catalysed by adenosylcobyric acid synthase: OQ292_37885.
3) Adenosyl cobyrinate hexaamide => Adenosyl cobinamide. ATP + Adenosyl cobyrinate hexaamide + (R)-1-Aminopropan-2-ol <=> ADP + Orthophosphate + Adenosyl cobinamide (R07302, EC 6.3.1.10). Catalysed by adenosylcobinamide-phosphate synthase: cbiB (OQ292_37875).
4) Adenosyl cobinamide => Adenosyl cobinamide phosphate. Adenosyl cobinamide + ATP <=> Adenosyl cobinamide phosphate + ADP (R05221, EC 2.7.1.156). Catalysed by adenosylcobinamide kinase / adenosylcobinamide-phosphate guanylyltransferase: OQ292_37850. Alternatively: Adenosyl cobinamide + GTP <=> Adenosyl cobinamide phosphate + GDP (R06558, EC 2.7.1.156). Catalysed by adenosylcobinamide kinase / adenosylcobinamide-phosphate guanylyltransferase: OQ292_37850.
- Alternative to steps 3-4: Adenosyl cobyrinate hexaamide => Adenosyl cobinamide phosphate. Adenosyl cobyrinate hexaamide + D-1-Aminopropan-2-ol O-phosphate + ATP <=> Adenosyl cobinamide phosphate + ADP + Orthophosphate (R06529, EC 6.3.1.10). Catalysed by adenosylcobinamide-phosphate synthase: cbiB.
5) Adenosyl cobinamide phosphate => Adenosine-GDP-cobinamide. Adenosyl cobinamide phosphate + GTP <=> Adenosine-GDP-cobinamide + Diphosphate (R05222, EC 2.7.7.62). Catalysed by adenosylcobinamide kinase / adenosylcobinamide-phosphate guanylyltransferase: OQ292_37850.
6) New starting compound: Dimethylbenzimidazole => N1-(5-Phospho-alpha-D-ribosyl)-5,6-dimethylbenzimidazole. Nicotinate D-ribonucleotide + Dimethylbenzimidazole <=> Nicotinate + N1-(5-Phospho-alpha-D-ribosyl)-5,6-dimethylbenzimidazole + H+ (R04148, EC 2.4.2.21). Catalysed by nicotinate-nucleotide--dimethylbenzimidazole phosphoribosyltransferase: cobT (OQ292_37940).
7) N1-(5-Phospho-alpha-D-ribosyl)-5,6-dimethylbenzimidazole => alpha-Ribazole. N1-(5-Phospho-alpha-D-ribosyl)-5,6-dimethylbenzimidazole + H2O <=> alpha-Ribazole + Orthophosphate (R04594, EC 3.1.3.73). Catalysed by alpha-ribazole phosphatase: cobC (OQ292_37930).
8) Adenosine-GDP-cobinamide + alpha-Ribazole => Cobamide coenzyme. Cobamide coenzyme + GMP <=> Adenosine-GDP-cobinamide + alpha-Ribazole (R05223, EC 2.7.8.26). Catalysed by adenosylcobinamide-GDP ribazoletransferase: OQ292_37935.

## Tetrahydrofolate biosynthesis, GTP => THF (module M00126, complete in this genome)
1) GTP => Formamidopyrimidine nucleoside triphosphate. GTP + H2O <=> Formamidopyrimidine nucleoside triphosphate (R00428, EC 3.5.4.16). Catalysed by GTP cyclohydrolase IA: folE (OQ292_17930), folE (OQ292_30705).
2) Formamidopyrimidine nucleoside triphosphate => 2,5-Diaminopyrimidine nucleoside triphosphate. Formamidopyrimidine nucleoside triphosphate + H2O <=> 2,5-Diaminopyrimidine nucleoside triphosphate + Formate (R05046, EC 3.5.4.16). Catalysed by GTP cyclohydrolase IA: folE.
3) 2,5-Diaminopyrimidine nucleoside triphosphate <=> 2,5-Diamino-6-(5'-triphosphoryl-3',4'-trihydroxy-2'-oxopentyl)-amino-4-oxopyrimidine (R05048, EC 3.5.4.16). Catalysed by GTP cyclohydrolase IA: folE.
4) 2,5-Diamino-6-(5'-triphosphoryl-3',4'-trihydroxy-2'-oxopentyl)-amino-4-oxopyrimidine => 7,8-Dihydroneopterin 3'-triphosphate. 7,8-Dihydroneopterin 3'-triphosphate + H2O <=> 2,5-Diamino-6-(5'-triphosphoryl-3',4'-trihydroxy-2'-oxopentyl)-amino-4-oxopyrimidine (R04639, EC 3.5.4.16). Catalysed by GTP cyclohydrolase IA: folE.
5) 7,8-Dihydroneopterin 3'-triphosphate => Dihydroneopterin phosphate. Reaction R04638. No gene is listed for this step.
6) Dihydroneopterin phosphate => 7,8-Dihydroneopterin. Reaction R04621. No gene is listed for this step.
- Alternative to steps 5-6: 7,8-Dihydroneopterin 3'-triphosphate => 7,8-Dihydroneopterin. 7,8-Dihydroneopterin 3'-triphosphate + 3 H2O <=> 7,8-Dihydroneopterin + 3 Orthophosphate (R04620, EC 3.1.3.1). Catalysed by alkaline phosphatase: OQ292_26340, OQ292_32265; alkaline phosphatase D: OQ292_00630, OQ292_08725, OQ292_25200.
7) 7,8-Dihydroneopterin => 6-(Hydroxymethyl)-7,8-dihydropterin. 7,8-Dihydroneopterin <=> Glycolaldehyde + 6-(Hydroxymethyl)-7,8-dihydropterin (R03504, EC 4.1.2.25). Catalysed by 7,8-dihydroneopterin aldolase/epimerase/oxygenase: folB (OQ292_03605).
8) 6-(Hydroxymethyl)-7,8-dihydropterin => 6-Hydroxymethyl-7,8-dihydropterin diphosphate. ATP + 6-(Hydroxymethyl)-7,8-dihydropterin <=> AMP + 6-Hydroxymethyl-7,8-dihydropterin diphosphate (R03503, EC 2.7.6.3). Catalysed by 2-amino-4-hydroxy-6-hydroxymethyldihydropteridine diphosphokinase: folK (OQ292_03130).
9) From the product of step 7: 6-(Hydroxymethyl)-7,8-dihydropterin => Dihydropteroate. 6-(Hydroxymethyl)-7,8-dihydropterin + 4-Aminobenzoate <=> Dihydropteroate + H2O (R03066, EC 2.5.1.15). Catalysed by dihydropteroate synthase: folP (OQ292_08505).
10) From the product of step 8: 6-Hydroxymethyl-7,8-dihydropterin diphosphate => Dihydropteroate. 6-Hydroxymethyl-7,8-dihydropterin diphosphate + 4-Aminobenzoate <=> Diphosphate + Dihydropteroate (R03067, EC 2.5.1.15). Catalysed by dihydropteroate synthase: folP.
11) Dihydropteroate => Dihydrofolate. ATP + Dihydropteroate + L-Glutamate <=> ADP + Orthophosphate + Dihydrofolate (R02237, EC 6.3.2.12, 6.3.2.17). Catalysed by dihydrofolate synthase / folylpolyglutamate synthase: OQ292_03225.
12) Dihydrofolate <=> Tetrahydrofolate. Tetrahydrofolate + NAD+ <=> Dihydrofolate + NADH + H+ (R00936, EC 1.5.1.3). Catalysed by dihydrofolate reductase: OQ292_09380, OQ292_14015. Alternatively: Tetrahydrofolate + NADP+ <=> Dihydrofolate + NADPH + H+ (R00939, EC 1.5.1.3). Catalysed by dihydrofolate reductase: OQ292_09380, OQ292_14015.

## Pyrimidine ribonucleotide biosynthesis, UMP => UDP/UTP,CDP/CTP (module M00052, complete in this genome)
1) UMP <=> UDP. ATP + UMP <=> ADP + UDP (R00158, EC 2.7.4.22). Catalysed by uridylate kinase: pyrH (OQ292_08640).
2) UDP <=> UTP. ATP + UDP <=> ADP + UTP (R00156, EC 2.7.4.6). Catalysed by nucleoside-diphosphate kinase: OQ292_03640.
3) UTP => CTP. ATP + UTP + Ammonia <=> ADP + Orthophosphate + CTP (R00571, EC 6.3.4.2). Catalysed by CTP synthase: OQ292_17285. Alternatively: ATP + UTP + L-Glutamine + H2O <=> ADP + Orthophosphate + CTP + L-Glutamate (R00573, EC 6.3.4.2). Catalysed by CTP synthase: OQ292_17285.
4) CTP <=> CDP. ATP + CDP <=> ADP + CTP (R00570, EC 2.7.4.6). Catalysed by nucleoside-diphosphate kinase: OQ292_03640.

## NAD biosynthesis, aspartate => quinolinate => NAD (module M00115, complete in this genome)
1) L-Aspartate => Iminoaspartate. L-Aspartate + Oxygen <=> Iminoaspartate + Hydrogen peroxide (R00481, EC 1.4.3.16). Catalysed by L-aspartate oxidase: nadB (OQ292_20870).
2) Iminoaspartate => Quinolinate. Quinolinate + 2 H2O + Orthophosphate <=> Iminoaspartate + Glycerone phosphate (R04292, EC 2.5.1.72). Catalysed by quinolinate synthase: nadA (OQ292_20875).
3) Quinolinate => Nicotinate D-ribonucleotide. Nicotinate D-ribonucleotide + Diphosphate + CO2 <=> Quinolinate + 5-Phospho-alpha-D-ribose 1-diphosphate (R03348, EC 2.4.2.19). Catalysed by nicotinate-nucleotide pyrophosphorylase (carboxylating): nadC (OQ292_08215).
4) Nicotinate D-ribonucleotide => Deamino-NAD+. ATP + Nicotinate D-ribonucleotide <=> Diphosphate + Deamino-NAD+ (R03005, EC 2.7.7.18). Catalysed by nicotinate-nucleotide adenylyltransferase: nadD (OQ292_07845).
5) Deamino-NAD+ => NAD+. ATP + Deamino-NAD+ + L-Glutamine + H2O <=> AMP + Diphosphate + NAD+ + L-Glutamate (R00257, EC 6.3.5.1). Catalysed by NAD+ synthase (glutamine-hydrolysing): nadE (OQ292_11835).

## Pantothenate biosynthesis, valine/L-aspartate => pantothenate (module M00119, complete in this genome)
1) L-Valine <=> 3-Methyl-2-oxobutanoic acid. L-Valine + 2-Oxoglutarate <=> 3-Methyl-2-oxobutanoic acid + L-Glutamate (R01214, EC 2.6.1.42). Catalysed by branched-chain amino acid aminotransferase: OQ292_01470, OQ292_03310, OQ292_05835, OQ292_13775, OQ292_35955.
2) 3-Methyl-2-oxobutanoic acid => 2-Dehydropantoate. 5,10-Methylenetetrahydrofolate + 3-Methyl-2-oxobutanoic acid + H2O <=> Tetrahydrofolate + 2-Dehydropantoate (R01226, EC 2.1.2.11). Catalysed by 3-methyl-2-oxobutanoate hydroxymethyltransferase: panB (OQ292_13635).
3) 2-Dehydropantoate => (R)-Pantoate. (R)-Pantoate + NADP+ <=> 2-Dehydropantoate + NADPH + H+ (R02472, EC 1.1.1.169). Catalysed by 2-dehydropantoate 2-reductase: OQ292_05430, OQ292_30650.
4) New starting compound: L-Aspartate => beta-Alanine. L-Aspartate <=> beta-Alanine + CO2 (R00489, EC 4.1.1.11). Catalysed by aspartate 1-decarboxylase: OQ292_16780.
5) (R)-Pantoate + beta-Alanine => Pantothenate. ATP + (R)-Pantoate + beta-Alanine <=> AMP + Diphosphate + Pantothenate (R02473, EC 6.3.2.1). Catalysed by pantoate--beta-alanine ligase: panC (OQ292_16775).

## Coenzyme A biosynthesis, pantothenate => CoA (module M00120, complete in this genome)
1) Pantothenate => D-4'-Phosphopantothenate. ATP + Pantothenate <=> ADP + D-4'-Phosphopantothenate (R03018, EC 2.7.1.33). Catalysed by type III pantothenate kinase: OQ292_12270, OQ292_17880.
2) D-4'-Phosphopantothenate => (R)-4'-Phosphopantothenoyl-L-cysteine. CTP + D-4'-Phosphopantothenate + L-Cysteine <=> CMP + Diphosphate + (R)-4'-Phosphopantothenoyl-L-cysteine (R04231, EC 6.3.2.5). Catalysed by phosphopantothenoylcysteine decarboxylase / phosphopantothenate---cysteine ligase: coaBC (OQ292_01365).
3) (R)-4'-Phosphopantothenoyl-L-cysteine => Pantetheine 4'-phosphate. (R)-4'-Phosphopantothenoyl-L-cysteine <=> Pantetheine 4'-phosphate + CO2 (R03269, EC 4.1.1.36). Catalysed by phosphopantothenoylcysteine decarboxylase / phosphopantothenate---cysteine ligase: coaBC.
4) Pantetheine 4'-phosphate => Dephospho-CoA. ATP + Pantetheine 4'-phosphate <=> Diphosphate + Dephospho-CoA (R03035, EC 2.7.7.3). Catalysed by pantetheine-phosphate adenylyltransferase: coaD (OQ292_04930).
5) Dephospho-CoA => CoA. ATP + Dephospho-CoA <=> ADP + CoA (R00130, EC 2.7.1.24). Catalysed by dephospho-CoA kinase: coaE (OQ292_08250).

## Adenine ribonucleotide biosynthesis, IMP => ADP,ATP (module M00049, complete in this genome)
1) IMP => N6-(1,2-Dicarboxyethyl)-AMP. GTP + IMP + L-Aspartate <=> GDP + Orthophosphate + N6-(1,2-Dicarboxyethyl)-AMP (R01135, EC 6.3.4.4). Catalysed by adenylosuccinate synthase: OQ292_12015.
2) N6-(1,2-Dicarboxyethyl)-AMP => AMP. N6-(1,2-Dicarboxyethyl)-AMP <=> Fumarate + AMP (R01083, EC 4.3.2.2). Catalysed by adenylosuccinate lyase: purB (OQ292_01190).
3) AMP => ADP. ATP + AMP <=> 2 ADP (R00127, EC 2.7.4.3). Catalysed by adenylate kinase: OQ292_07995, OQ292_18415.
4) ADP => ATP. ATP + NDP <=> ADP + Nucleoside triphosphate (R00331, EC 2.7.4.6). Catalysed by nucleoside-diphosphate kinase: OQ292_03640.

## Lipoic acid biosynthesis, plants and bacteria, octanoyl-ACP => dihydrolipoyl-E2/H (module M00881, complete in this genome)
1) Octanoyl-[acp] => [Lipoyl-carrier protein E2]-N6-octanoyl-L-lysine. Octanoyl-[acp] + Lipoyl-carrier protein E2 <=> [Lipoyl-carrier protein E2]-N6-octanoyl-L-lysine + Acyl-carrier protein (R12427, EC 2.3.1.181). Catalysed by lipoyl(octanoyl) transferase: lipB (OQ292_12790).
2) [Lipoyl-carrier protein E2]-N6-octanoyl-L-lysine => Enzyme N6-(dihydrolipoyl)lysine. [Lipoyl-carrier protein E2]-N6-octanoyl-L-lysine + [Fe-S] cluster scaffold protein carrying a [4Fe-4S]2+ cluster + 2 S-Adenosyl-L-methionine + 2 Reduced [2Fe-2S] ferredoxin + 8 H+ <=> Enzyme N6-(dihydrolipoyl)lysine + [Fe-S] cluster scaffold protein + 2 Hydrogen sulfide + 4 Fe2+ + 2 L-Methionine + 2 5'-Deoxyadenosine + 2 Oxidized [2Fe-2S] ferredoxin (R12423, EC 2.8.1.8). Catalysed by lipoyl synthase: lipA (OQ292_11620).
3) From the substrate of step 1: Octanoyl-[acp] => [Glycine cleavage system H]-N6-octanoyl-L-lysine. Octanoyl-[acp] + Glycine cleavage system H <=> [Glycine cleavage system H]-N6-octanoyl-L-lysine + Acyl-carrier protein (R12428, EC 2.3.1.181). Catalysed by lipoyl(octanoyl) transferase: lipB.
4) [Glycine cleavage system H]-N6-octanoyl-L-lysine => Dihydrolipoylprotein. [Glycine cleavage system H]-N6-octanoyl-L-lysine + [Fe-S] cluster scaffold protein carrying a [4Fe-4S]2+ cluster + 2 S-Adenosyl-L-methionine + 2 Reduced [2Fe-2S] ferredoxin + 8 H+ <=> Dihydrolipoylprotein + [Fe-S] cluster scaffold protein + 2 Hydrogen sulfide + 4 Fe2+ + 2 L-Methionine + 2 5'-Deoxyadenosine + 2 Oxidized [2Fe-2S] ferredoxin (R12424, EC 2.8.1.8). Catalysed by lipoyl synthase: lipA.

## Riboflavin biosynthesis, plants and bacteria, GTP => riboflavin/FMN/FAD (module M00125, partly present)
1) GTP => 2,5-Diamino-6-(5-phospho-D-ribosylamino)pyrimidin-4(3H)-one. GTP + 4 H2O <=> Formate + 2,5-Diamino-6-(5-phospho-D-ribosylamino)pyrimidin-4(3H)-one + 2 Orthophosphate (R00425, EC 3.5.4.25). Catalysed by GTP cyclohydrolase II: ribA (OQ292_17490); 3,4-dihydroxy 2-butanone 4-phosphate synthase / GTP cyclohydrolase II: ribB (OQ292_00710).
2) 2,5-Diamino-6-(5-phospho-D-ribosylamino)pyrimidin-4(3H)-one => 5-Amino-6-(5'-phosphoribosylamino)uracil. 2,5-Diamino-6-(5-phospho-D-ribosylamino)pyrimidin-4(3H)-one + H2O <=> 5-Amino-6-(5'-phosphoribosylamino)uracil + Ammonia (R03459, EC 3.5.4.26). Catalysed by diaminohydroxyphosphoribosylaminopyrimidine deaminase / 5-amino-6-(5-phosphoribosylamino)uracil reductase: ribD (OQ292_02510).
3) 5-Amino-6-(5'-phosphoribosylamino)uracil => 5-Amino-6-(5'-phospho-D-ribitylamino)uracil. 5-Amino-6-(5'-phospho-D-ribitylamino)uracil + NADP+ <=> 5-Amino-6-(5'-phosphoribosylamino)uracil + NADPH + H+ (R03458, EC 1.1.1.193). Catalysed by diaminohydroxyphosphoribosylaminopyrimidine deaminase / 5-amino-6-(5-phosphoribosylamino)uracil reductase: ribD.
4) 5-Amino-6-(5'-phospho-D-ribitylamino)uracil => 5-Amino-6-(1-D-ribitylamino)uracil. Reaction R07280. No gene is listed for this step.
5) New starting compound: D-Ribulose 5-phosphate => L-3,4-Dihydroxybutan-2-one 4-phosphate. D-Ribulose 5-phosphate <=> L-3,4-Dihydroxybutan-2-one 4-phosphate + Formate (R07281, EC 4.1.99.12). Catalysed by 3,4-dihydroxy 2-butanone 4-phosphate synthase / GTP cyclohydrolase II: ribB.
6) 5-Amino-6-(1-D-ribitylamino)uracil + L-3,4-Dihydroxybutan-2-one 4-phosphate => 6,7-Dimethyl-8-(D-ribityl)lumazine. 5-Amino-6-(1-D-ribitylamino)uracil + L-3,4-Dihydroxybutan-2-one 4-phosphate <=> 6,7-Dimethyl-8-(D-ribityl)lumazine + 2 H2O + Orthophosphate (R04457, EC 2.5.1.78). Catalysed by 6,7-dimethyl-8-ribityllumazine synthase: ribH (OQ292_02440).
7) 6,7-Dimethyl-8-(D-ribityl)lumazine => Riboflavin. 2 6,7-Dimethyl-8-(D-ribityl)lumazine <=> Riboflavin + 5-Amino-6-(1-D-ribitylamino)uracil (R00066, EC 2.5.1.9). Catalysed by riboflavin synthase: OQ292_01165.
8) Riboflavin => FMN. ATP + Riboflavin <=> ADP + FMN (R00549, EC 2.7.1.26). Catalysed by riboflavin kinase / FMN adenylyltransferase: OQ292_02350.
9) FMN => FAD. ATP + FMN <=> Diphosphate + FAD (R00161, EC 2.7.7.2). Catalysed by riboflavin kinase / FMN adenylyltransferase: OQ292_02350.

## Pimeloyl-ACP biosynthesis, BioC-BioH pathway, malonyl-ACP => pimeloyl-ACP (module M00572, partly present)
1) Malonyl-[acyl-carrier protein] => Malonyl-[acp] methyl ester. Reaction R09543. No gene is listed for this step.
2) Malonyl-[acp] methyl ester => 3-Ketoglutaryl-[acp] methyl ester. Malonyl-[acp] methyl ester + Malonyl-[acyl-carrier protein] <=> 3-Ketoglutaryl-[acp] methyl ester + CO2 + Acyl-carrier protein (R10115, EC 2.3.1.179). Catalysed by 3-oxoacyl-[acyl-carrier-protein] synthase II: fabF (OQ292_15085), OQ292_21300, OQ292_21315, fabF (OQ292_32715).
3) 3-Ketoglutaryl-[acp] methyl ester => 3-Hydroxyglutaryl-[acp] methyl ester. 3-Ketoglutaryl-[acp] methyl ester + NADPH + H+ <=> 3-Hydroxyglutaryl-[acp] methyl ester + NADP+ (R10116, EC 1.1.1.100). Catalysed by 3-oxoacyl-[acyl-carrier protein] reductase: OQ292_15860, fabG (OQ292_18250), fabG (OQ292_29215), OQ292_34350.
4) 3-Hydroxyglutaryl-[acp] methyl ester => Enoylglutaryl-[acp] methyl ester. 3-Hydroxyglutaryl-[acp] methyl ester <=> Enoylglutaryl-[acp] methyl ester + H2O (R10117, EC 4.2.1.59). Catalysed by 3-hydroxyacyl-[acyl-carrier-protein] dehydratase: OQ292_21295.
5) Enoylglutaryl-[acp] methyl ester => Glutaryl-[acp] methyl ester. Enoylglutaryl-[acp] methyl ester + NADPH + H+ <=> Glutaryl-[acp] methyl ester + NADP+ (R10118, EC 1.3.1.10). Catalysed by enoyl-[acyl-carrier protein] reductase I: OQ292_05100.
6) Glutaryl-[acp] methyl ester => 3-Ketopimeloyl-[acp] methyl ester. Glutaryl-[acp] methyl ester + Malonyl-[acyl-carrier protein] <=> 3-Ketopimeloyl-[acp] methyl ester + CO2 + Acyl-carrier protein (R10119, EC 2.3.1.179). Catalysed by 3-oxoacyl-[acyl-carrier-protein] synthase II: fabF, OQ292_21300, OQ292_21315.
7) 3-Ketopimeloyl-[acp] methyl ester => 3-Hydroxypimeloyl-[acp] methyl ester. 3-Ketopimeloyl-[acp] methyl ester + NADPH + H+ <=> 3-Hydroxypimeloyl-[acp] methyl ester + NADP+ (R10120, EC 1.1.1.100). Catalysed by 3-oxoacyl-[acyl-carrier protein] reductase: OQ292_15860, fabG, OQ292_34350.
8) 3-Hydroxypimeloyl-[acp] methyl ester => Enoylpimeloyl-[acp] methyl ester. 3-Hydroxypimeloyl-[acp] methyl ester <=> Enoylpimeloyl-[acp] methyl ester + H2O (R10121, EC 4.2.1.59). Catalysed by 3-hydroxyacyl-[acyl-carrier-protein] dehydratase: OQ292_21295.
9) Enoylpimeloyl-[acp] methyl ester => Pimeloyl-[acyl-carrier protein] methyl ester. Enoylpimeloyl-[acp] methyl ester + NADPH + H+ <=> Pimeloyl-[acyl-carrier protein] methyl ester + NADP+ (R10122, EC 1.3.1.10). Catalysed by enoyl-[acyl-carrier protein] reductase I: OQ292_05100.
10) Pimeloyl-[acyl-carrier protein] methyl ester => Pimeloyl-[acyl-carrier protein]. Reaction R09725. No gene is listed for this step.

## Heme biosynthesis, bacteria, glutamyl-tRNA => coproporphyrin III => heme (module M00926, partly present)
1) L-Glutamyl-tRNA(Glu) => (S)-4-Amino-5-oxopentanoate. Reaction R04109 (hemA), as in step 2 of module M00121.
2) (S)-4-Amino-5-oxopentanoate => 5-Aminolevulinate. Reaction R02272 (hemL), as in step 3 of module M00121.
3) 5-Aminolevulinate => Porphobilinogen. Reaction R00036 (hemB), as in step 4 of module M00121.
4) Porphobilinogen => Hydroxymethylbilane. Reaction R00084 (hemC), as in step 5 of module M00121.
5) Hydroxymethylbilane => Uroporphyrinogen III. Reaction R03165 (OQ292_13025), as in step 6 of module M00121.
6) Uroporphyrinogen III => Coproporphyrinogen III. Reaction R03197 (hemE), as in step 7 of module M00121.
7) Coproporphyrinogen III => Coproporphyrin III. Coproporphyrinogen III + 3 Oxygen <=> Coproporphyrin III + 3 Hydrogen peroxide (R04178, EC 1.3.3.15). Catalysed by protoporphyrinogen/coproporphyrinogen III oxidase: hemG.
8) Coproporphyrin III => Fe-coproporphyrin III. Fe-coproporphyrin III + 2 H+ <=> Coproporphyrin III + Fe2+ (R11329, EC 4.99.1.9). Catalysed by protoporphyrin/coproporphyrin ferrochelatase: hemH.
